One subsystem of iECDH1ME8569_1439 (pascalaldo/bigg_models_data), a genome-scale metabolic model of an organism or community that the file does not name: 73 reactions and 62 genes.
The model file names no subsystems; reactions are grouped by the subsystem or pathway that their identifiers have in BiGG, VMH, KEGG or MetaCyc, so a group may be only a fragment of its pathway.

- Undecaprenyl-diphospho N-acetylglucosamine-N-acetylmannosaminuronate-N-acetamido-4,6-dideoxy-D-galactose [cytosol] -> Undecaprenyl-diphospho N-acetylglucosamine-N-acetylmannosaminuronate-N-acetamido-4,6-dideoxy-D-galactose [periplasm]. enterobacterial common antigen transferase (flippase, cytoplasm to periplasm), encoded by ECDH1ME8569_3674.
- 2 Undecaprenyl-diphospho N-acetylglucosamine-N-acetylmannosaminuronate-N-acetamido-4,6-dideoxy-D-galactose -> (enterobacterial common antigen)x2 undecaprenyl-diphosphate + H+ + Undecaprenyl diphosphate in the periplasm. enterobacterial common antigen polymerase (periplasm), encoded by ECDH1ME8569_3676 and ECDH1ME8569_3667.
- (enterobacterial common antigen)x2 undecaprenyl-diphosphate + Undecaprenyl-diphospho N-acetylglucosamine-N-acetylmannosaminuronate-N-acetamido-4,6-dideoxy-D-galactose -> (enterobacterial common antigen)x3 undecaprenyl-diphosphate + H+ + Undecaprenyl diphosphate in the periplasm. enterobacterial common antigen polymerase (periplasm), encoded by ECDH1ME8569_3676 and ECDH1ME8569_3667.
- (enterobacterial common antigen)x3 undecaprenyl-diphosphate + Undecaprenyl-diphospho N-acetylglucosamine-N-acetylmannosaminuronate-N-acetamido-4,6-dideoxy-D-galactose -> (enterobacterial common antigen)x4 undecaprenyl-diphosphate + H+ + Undecaprenyl diphosphate in the periplasm. enterobacterial common antigen polymerase (periplasm), encoded by ECDH1ME8569_3676 and ECDH1ME8569_3667.
- core oligosaccharide lipid A + (enterobacterial common antigen)x4 undecaprenyl-diphosphate -> (enterobacterial common antigen)x4 core oligosaccharide lipid A + H+ + Undecaprenyl diphosphate in the periplasm. enterobacterial common antigen (x4) O-antigen ligase (periplasm), encoded by ECDH1ME8569_3507.
- ATP [cytosol] + (enterobacterial common antigen)x4 core oligosaccharide lipid A [periplasm] + H2O [cytosol] -> ADP [cytosol] + (enterobacterial common antigen)x4 core oligosaccharide lipid A [extracellular space] + H+ [cytosol] + Phosphate [cytosol]. enterobacterial common antigen (x4) core oligosaccharide lipid A transport via ABC system (periplasm to extracellular), encoded by ECDH1ME8569_3089 and ECDH1ME8569_3090 and ECDH1ME8569_3088 and ECDH1ME8569_4115 and ECDH1ME8569_4116.
- core oligosaccharide lipid A + Undecaprenyl diphosphate -> core oligosaccharide lipid A diphosphate + Undecaprenyl phosphate in the periplasm. Lipid A core kinase (periplasm), encoded by ECDH1ME8569_2111.
- ATP [cytosol] + core oligosaccharide lipid A diphosphate [periplasm] + H2O [cytosol] -> ADP [cytosol] + core oligosaccharide lipid A diphosphate [extracellular space] + H+ [cytosol] + Phosphate [cytosol]. core oligosaccharide lipid A diphosphate transport via ABC system (periplasm to extracellular), encoded by ECDH1ME8569_3089 and ECDH1ME8569_3090 and ECDH1ME8569_3088 and ECDH1ME8569_4115 and ECDH1ME8569_4116.
- Undecaprenyl phosphate [periplasm] -> Undecaprenyl phosphate [cytosol]. undecaprenyl phosphate transport (cytoplasm to periplasm), no gene assigned.
- Undecaprenyl phosphate + uridine 5''-diphospho-{beta}-4-deoxy-4-formamido-L-arabinose -> undecaprenyl phosphate-4-amino-4-formyl-L-arabinose + UDP in the cytosol. undecaprenyl phosphate-L-Ara4FN transferase, encoded by ECDH1ME8569_2190.
- H2O + undecaprenyl phosphate-4-amino-4-formyl-L-arabinose -> Formate + undecaprenyl phosphate-4-amino-4-deoxy-L-arabinose in the cytosol. undecaprenyl phosphate-L-Ara4FN formylase, encoded by ECDH1ME8569_2192.
- undecaprenyl phosphate-4-amino-4-deoxy-L-arabinose [cytosol] -> undecaprenyl phosphate-4-amino-4-deoxy-L-arabinose [periplasm]. transport (cytoplasm to periplasm), encoded by ECDH1ME8569_2194 and ECDH1ME8569_2195.
- core oligosaccharide lipid A + undecaprenyl phosphate-4-amino-4-deoxy-L-arabinose -> 4-Amino-4-deoxy-L-arabinose modified core oligosaccharide lipid A + Undecaprenyl phosphate in the periplasm. 4-amino-4-deoxy-L-arabinotransferase (LPS lipid A modification, periplasmic face of membrane)), encoded by ECDH1ME8569_2193.
- 4-Amino-4-deoxy-L-arabinose modified core oligosaccharide lipid A [periplasm] + ATP [cytosol] + H2O [cytosol] -> 4-Amino-4-deoxy-L-arabinose modified core oligosaccharide lipid A [extracellular space] + ADP [cytosol] + H+ [cytosol] + Phosphate [cytosol]. arabinose modified core oligosaccharide lipid A transport via ABC system (periplasm to extracellular), encoded by ECDH1ME8569_3089 and ECDH1ME8569_3090 and ECDH1ME8569_3088 and ECDH1ME8569_4115 and ECDH1ME8569_4116.
- ATP [cytosol] + H2O [cytosol] + KDO(2)-lipid IV(A) [periplasm] -> ADP [cytosol] + H+ [cytosol] + KDO(2)-lipid IV(A) [extracellular space] + Phosphate [cytosol]. KDO(2)-lipid IV A transport via ABC system (periplasm to extracellular), encoded by ECDH1ME8569_3089 and ECDH1ME8569_3090 and ECDH1ME8569_3088 and ECDH1ME8569_4115 and ECDH1ME8569_4116.
- D-Arabinose 5-phosphate + H2O + Phosphoenolpyruvate -> 3-Deoxy-D-manno-octulosonate 8-phosphate + Phosphate in the cytosol. 3-deoxy -D-manno-octulosonic -acid 8-phosphate synthase (EC 2.5.1.55), encoded by ECDH1ME8569_1154.
- H2O + 3-Deoxy-D-manno-octulosonate 8-phosphate -> 3-Deoxy-D-manno-2-octulosonate + Phosphate in the cytosol. 3-deoxy-manno-octulosonate-8-phosphatase (EC 3.1.3.45), encoded by ECDH1ME8569_3087.
- CTP + 3-Deoxy-D-manno-2-octulosonate -> CMP-3-deoxy-D-manno-octulosonate + Diphosphate in the cytosol. 3-deoxy-manno-octulosonate cytidylyltransferase (EC 2.7.7.38), encoded by ECDH1ME8569_0869.
- CMP-3-deoxy-D-manno-octulosonate + 2,3,2'3'-Tetrakis(beta-hydroxymyristoyl)-D-glucosaminyl-1,6-beta-D-glucosamine 1,4'-bisphosphate -> CMP + H+ + KDO-lipid IV(A) in the cytosol. 3-deoxy-D-manno-octulosonic acid transferase (EC 2.4.99.12), encoded by ECDH1ME8569_3518.
- CMP-3-deoxy-D-manno-octulosonate + KDO-lipid IV(A) -> CMP + H+ + KDO(2)-lipid IV(A) in the cytosol. 3-deoxy-D-manno-octulosonic acid transferase (EC 2.4.99.13), encoded by ECDH1ME8569_3518.
- Dodecanoyl-ACP (n-C12:0ACP) + KDO(2)-lipid IV(A) -> acyl carrier protein + KDO(2)-lipid IV(A) with laurate in the cytosol. Endotoxin Synthesis (lauroyl transferase) (EC 2.3.1.241), encoded by ECDH1ME8569_0989.
- (R)-3-Hydroxytetradecanoyl-[acyl-carrier protein] + UDP-N-acetyl-D-glucosamine <-> acyl carrier protein + UDP-3-O-(3-hydroxytetradecanoyl)-N-acetylglucosamine in the cytosol. UDP-N-acetylglucosamine acyltransferase (EC 2.3.1.129), encoded by ECDH1ME8569_1029 and ECDH1ME8569_0174.
- H2O + UDP-3-O-(3-hydroxytetradecanoyl)-N-acetylglucosamine -> Acetate + UDP-3-O-(3-hydroxytetradecanoyl)-D-glucosamine in the cytosol. UDP-3-O-acetylglucosamine deacetylase (EC 3.5.1.108), encoded by ECDH1ME8569_0093.
- (R)-3-Hydroxytetradecanoyl-[acyl-carrier protein] + UDP-3-O-(3-hydroxytetradecanoyl)-D-glucosamine -> acyl carrier protein + H+ + UDP-2,3-bis(3-hydroxytetradecanoyl)glucosamine in the cytosol. UDP-3-O-(3-hydroxymyristoyl)glucosamine acyltransferase (EC 2.3.1.191), encoded by ECDH1ME8569_0172.
- 2,3-Bis(3-hydroxytetradecanoyl)-beta-D-glucosaminyl 1-phosphate + UDP-2,3-bis(3-hydroxytetradecanoyl)glucosamine -> H+ + Lipid A Disaccharide + UDP in the cytosol. Lipid A disaccaride synthase (EC 2.4.1.182), encoded by ECDH1ME8569_0175.
- ATP + Lipid A Disaccharide -> ADP + H+ + 2,3,2'3'-Tetrakis(beta-hydroxymyristoyl)-D-glucosaminyl-1,6-beta-D-glucosamine 1,4'-bisphosphate in the cytosol. Tetraacyldisaccharide 4'kinase (EC 2.7.1.130), encoded by ECDH1ME8569_0866.
- H2O + UDP-2,3-bis(3-hydroxytetradecanoyl)glucosamine -> 2 H+ + 2,3-Bis(3-hydroxytetradecanoyl)-beta-D-glucosaminyl 1-phosphate + UMP in the cytosol. UDP-sugar hydrolase (EC 3.6.1.54), encoded by ECDH1ME8569_0509.
- KDO(2)-lipid IV(A) with laurate + Myristoyl-ACP (n-C14:0ACP) -> acyl carrier protein + KDO(2)-lipid (A) in the cytosol. Endotoxin Synthesis (myristoyl transferase) (EC 2.3.1.243), encoded by ECDH1ME8569_o0035.
- ADP-L-glycero-D-manno-heptose + KDO(2)-lipid (A) -> ADP + H+ + heptosyl-kdo2-lipidA in the cytosol. heptosyltransferase I (LPS core synthesis) (EC 2.4), encoded by ECDH1ME8569_3506.
- ADP-L-glycero-D-manno-heptose + heptosyl-kdo2-lipidA -> ADP + H+ + heptosyl-heptosyl-kdo2-lipidA in the cytosol. heptosyltransferase II (LPS core synthesis) (EC 2), encoded by ECDH1ME8569_3505.
- ATP + heptosyl-heptosyl-kdo2-lipidA -> ADP + H+ + phospho-heptosyl-heptosyl-kdo2-lipidA in the cytosol. LPS heptose kinase I (LPS core synthesis), encoded by ECDH1ME8569_3515.
- ADP-L-glycero-D-manno-heptose + phospho-heptosyl-heptosyl-kdo2-lipidA -> ADP + H+ + heptosyl-phospho-heptosyl-heptosyl-kdo2-lipidA in the cytosol. heptosyltransferase III (LPS core synthesis), encoded by ECDH1ME8569_3517.
- ATP + heptosyl-phospho-heptosyl-heptosyl-kdo2-lipidA -> ADP + H+ + phospho-heptosyl-phospho-heptosyl-heptosyl-kdo2-lipidA in the cytosol. LPS heptose kinase II (LPS core synthesis), encoded by ECDH1ME8569_3510.
- CMP-3-deoxy-D-manno-octulosonate + phospho-heptosyl-phospho-heptosyl-heptosyl-kdo2-lipidA -> CMP + H+ + kdo-phospho-heptosyl-phospho-heptosyl-heptosyl-kdo2-lipidA in the cytosol. 3-deoxy-D-manno-octulosonic acid transferase III (LPS core biosynthesis), encoded by ECDH1ME8569_3509.
- dTDP-L-rhamnose + kdo-phospho-heptosyl-phospho-heptosyl-heptosyl-kdo2-lipidA -> dTDP + H+ + inner core oligosaccharide lipid A (E coli) in the cytosol. rhamnosyltransferase I (LPS core biosynthesis), encoded by ECDH1ME8569_3514.
- inner core oligosaccharide lipid A (E coli) + UDPglucose -> glucosyl-inner core oligosaccharide lipid A + H+ + UDP in the cytosol. glucosyltransferase I (LPS core synthesis), encoded by ECDH1ME8569_3516.
- glucosyl-inner core oligosaccharide lipid A + UDPglucose -> galactosyl-glucosyl-inner core oligosaccharide lipid A + H+ + UDP in the cytosol. galactosyltransferase I (LPS core synthesis), encoded by ECDH1ME8569_3513.
- galactosyl-glucosyl-inner core oligosaccharide lipid A + UDPglucose -> glucosyl-galactosyl-glucosyl-inner core oligosaccharide lipid A + H+ + UDP in the cytosol. glucosyltransferase II (LPS core synthesis), encoded by ECDH1ME8569_3512.
- glucosyl-galactosyl-glucosyl-inner core oligosaccharide lipid A + UDPglucose -> glucosyl-glucosyl-galactosyl-glucosyl-inner core oligosaccharide lipid A + H+ + UDP in the cytosol. glucosyltransferase III (LPS core synthesis), encoded by ECDH1ME8569_3511.
- ADP-L-glycero-D-manno-heptose + glucosyl-glucosyl-galactosyl-glucosyl-inner core oligosaccharide lipid A -> ADP + core oligosaccharide lipid A + H+ in the cytosol. heptosyltransferase IV (LPS core synthesis) (EC 2.4.1.56), encoded by ECDH1ME8569_3508.
- ATP [cytosol] + core oligosaccharide lipid A [cytosol] + H2O [cytosol] -> ADP [cytosol] + core oligosaccharide lipid A [periplasm] + H+ [cytosol] + Phosphate [cytosol]. core oligosaccharide lipid A transport via ABC system (periplasm), encoded by ECDH1ME8569_0865.
- ATP [cytosol] + core oligosaccharide lipid A [periplasm] + H2O [cytosol] -> ADP [cytosol] + core oligosaccharide lipid A [extracellular space] + H+ [cytosol] + Phosphate [cytosol]. core oligosaccharide lipid A transport via ABC system (periplasm to extracellular), encoded by ECDH1ME8569_3089 and ECDH1ME8569_3090 and ECDH1ME8569_3088 and ECDH1ME8569_4115 and ECDH1ME8569_4116.
- core oligosaccharide lipid A + H+ + Hexadecanoate (n-C16:0) -> H2O + hepta-acylated core oligosaccharide lipid A (E. coli) in the extracellular space. core oligosaccharide lipid A:hexadecanoate transferase (n-C16:0) (extracellular membrane), encoded by ECDH1ME8569_0591.
- core oligosaccharide lipid A + (O16 antigen)x4 undecaprenyl diphosphate -> H+ + (O16 antigen)x4 core oligosaccharide lipid A + Undecaprenyl diphosphate in the periplasm. O16 anitgen (x4) ligase (periplasm), encoded by ECDH1ME8569_3507.
- ATP [cytosol] + H2O [cytosol] + (O16 antigen)x4 core oligosaccharide lipid A [periplasm] -> ADP [cytosol] + H+ [cytosol] + (O16 antigen)x4 core oligosaccharide lipid A [extracellular space] + Phosphate [cytosol]. O16 antigen (x4) core oligosaccharide lipid A transport via ABC system (periplasm to extracellular), encoded by ECDH1ME8569_3089 and ECDH1ME8569_3090 and ECDH1ME8569_3088 and ECDH1ME8569_4115 and ECDH1ME8569_4116.
- ATP [cytosol] + H2O [cytosol] + KDO(2)-lipid (A) [cytosol] -> ADP [cytosol] + H+ [cytosol] + KDO(2)-lipid (A) [periplasm] + Phosphate [cytosol]. lipid A transport via ABC system (periplasm), encoded by ECDH1ME8569_0865.
- ATP [cytosol] + H2O [cytosol] + KDO(2)-lipid (A) [periplasm] -> ADP [cytosol] + H+ [cytosol] + KDO(2)-lipid (A) [extracellular space] + Phosphate [cytosol]. lipid A transport via ABC system (periplasm to extracellular), encoded by ECDH1ME8569_3089 and ECDH1ME8569_3090 and ECDH1ME8569_3088 and ECDH1ME8569_4115 and ECDH1ME8569_4116.
- H+ + Hexadecanoate (n-C16:0) + KDO(2)-lipid (A) -> H2O + hepta-acylated KDO(2)-lipid (A) in the extracellular space. Lipid A:hexadecanoate transferase (n-C16:0) (extracellular membrane), encoded by ECDH1ME8569_0591.
- KDO(2)-lipid (A) + phosphatidylethanolamine (dihexadec-9enoyl, n-C16:1) -> 1,2-Diacyl-sn-glycerol (dihexadec-9-enoyl, n-C16:1) + phosphoethanolamine KDO(2)-lipid (A) in the periplasm. phosphoethanolamine transferase (c-C16:1), encoded by ECDH1ME8569_3425.
- ATP [cytosol] + phosphoethanolamine KDO(2)-lipid (A) [periplasm] + H2O [cytosol] -> ADP [cytosol] + phosphoethanolamine KDO(2)-lipid (A) [extracellular space] + H+ [cytosol] + Phosphate [cytosol]. phosphoethanolamine lipid A transport via ABC system (periplasm to extracellular), encoded by ECDH1ME8569_3089 and ECDH1ME8569_3090 and ECDH1ME8569_3088 and ECDH1ME8569_4115 and ECDH1ME8569_4116.
- KDO(2)-lipid (A) + phosphatidylethanolamine (dioctadec-11-enoyl, n-C18:1) -> 1,2-Diacyl-sn-glycerol (dioctadec-11-enoyl, n-C18:1) + phosphoethanolamine KDO(2)-lipid (A) in the periplasm. phosphoethanolamine transferase (c-C16:1), encoded by ECDH1ME8569_3425.
- cis-hexadec-9-enoyl-[acyl-carrier protein] (n-C16:1) + KDO(2)-lipid IV(A) -> acyl carrier protein + KDO(2)-lipid IV(A) with palmitoleoyl in the cytosol. Endotoxin Synthesis (palmitoleoyl ACP), encoded by ECDH1ME8569_2317.
- KDO(2)-lipid IV(A) with palmitoleoyl + Myristoyl-ACP (n-C14:0ACP) -> acyl carrier protein + cold adapted KDO(2)-lipid (A) in the cytosol. Endotoxin Synthesis (myristoyl transferase), encoded by ECDH1ME8569_o0035.
- ATP [cytosol] + H2O [cytosol] + cold adapted KDO(2)-lipid (A) [cytosol] -> ADP [cytosol] + H+ [cytosol] + cold adapted KDO(2)-lipid (A) [periplasm] + Phosphate [cytosol]. lipid (cold) A transport via ABC system (periplasm), encoded by ECDH1ME8569_0865.
- ATP [cytosol] + H2O [cytosol] + cold adapted KDO(2)-lipid (A) [periplasm] -> ADP [cytosol] + H+ [cytosol] + cold adapted KDO(2)-lipid (A) [extracellular space] + Phosphate [cytosol]. cold lipid A transport via ABC system (periplasm to extracellular), encoded by ECDH1ME8569_3089 and ECDH1ME8569_3090 and ECDH1ME8569_3088 and ECDH1ME8569_4115 and ECDH1ME8569_4116.
- Acetyl-CoA + rhamanosyl-N-acetylglucosamyl-undecaprenyl diphosphate -> O-acetyl-rhamanosyl-N-acetylglucosamyl-undecaprenyl diphosphate + Coenzyme A in the cytosol. rhamanosyl-N-acetylglucosamyl-undecaprenyl diphosphate O-acetyltransferase (LPS O16 antigen biosynthesis), encoded by wbbJ.
- O-acetyl-rhamanosyl-N-acetylglucosamyl-undecaprenyl diphosphate + UDPglucose -> glucosyl-O-acetyl-rhamanosyl-N-acetylglucosamyl-undecaprenyl diphosphate + H+ + UDP in the cytosol. glucosyltransferase I (LPS O16 antigen biosynthesis), encoded by ECDH1ME8569_1969.
- glucosyl-O-acetyl-rhamanosyl-N-acetylglucosamyl-undecaprenyl diphosphate + UDP-D-galacto-1,4-furanose -> galactofuranosyl-glucosyl-O-acetyl-rhamanosyl-N-acetylglucosamyl-undecaprenyl diphosphate + H+ + UDP in the cytosol. galactofuranosyltransferase (LPS O16 antigen biosynthesis), encoded by ECDH1ME8569_1971.
- galactofuranosyl-glucosyl-O-acetyl-rhamanosyl-N-acetylglucosamyl-undecaprenyl diphosphate + UDPglucose -> H+ + O16 antigen undecaprenyl diphosphate + UDP in the cytosol. glucosyltransferase II (LPS O16 antigen biosynthesis), no gene assigned.
- O16 antigen undecaprenyl diphosphate [cytosol] -> O16 antigen undecaprenyl diphosphate [periplasm]. O16 antigen (flippase, cytoplasm to periplasm), encoded by ECDH1ME8569_1974.
- 2 O16 antigen undecaprenyl diphosphate -> H+ + (O16 antigen)x2 undecaprenyl diphosphate + Undecaprenyl diphosphate in the periplasm. O16 antigen polymerase (periplasm), encoded by ECDH1ME8569_1972 and ECDH1ME8569_1963.
- (O16 antigen)x2 undecaprenyl diphosphate + O16 antigen undecaprenyl diphosphate -> H+ + (O16 antigen)x3 undecaprenyl diphosphate + Undecaprenyl diphosphate in the periplasm. O16 antigen polymerase (periplasm), encoded by ECDH1ME8569_1972 and ECDH1ME8569_1963.
- (O16 antigen)x3 undecaprenyl diphosphate + O16 antigen undecaprenyl diphosphate -> H+ + (O16 antigen)x4 undecaprenyl diphosphate + Undecaprenyl diphosphate in the periplasm. O16 antigen polymerase (periplasm), encoded by ECDH1ME8569_1972 and ECDH1ME8569_1963.
- Sedoheptulose 7-phosphate -> D-Glycero-D-manno-heptose 7-phosphate in the cytosol. sedoheptulose 7-phosphate isomerase (EC 5.3.1.28), encoded by ECDH1ME8569_0210.
- ATP + D-Glycero-D-manno-heptose 7-phosphate -> ADP + D-Glycero-D-manno-heptose 1,7-bisphosphate + H+ in the cytosol. D-glycero-D-manno-heptose 7-phosphate kinase, encoded by ECDH1ME8569_2949.
- D-Glycero-D-manno-heptose 1,7-bisphosphate + H2O -> D-Glycero-D-manno-heptose 1-phosphate + Phosphate in the cytosol. D-glycero-D-manno-heptose 1,7-bisphosphate phosphatase, encoded by ECDH1ME8569_0194.
- ATP + D-Glycero-D-manno-heptose 1-phosphate + H+ -> ADP-D-glycero-D-manno-heptose + Diphosphate in the cytosol. D-glycero-D-manno-hepose 1-phosphate adenyltransferase (EC 2.7.7.70), encoded by ECDH1ME8569_2949.
- ADP-D-glycero-D-manno-heptose -> ADP-L-glycero-D-manno-heptose in the cytosol. ADP-D-glycero-D-manno-heptose epimerase (EC 5.1.3.20), encoded by ECDH1ME8569_3504.
- Nicotinamide adenine dinucleotide + UDP-D-glucuronate -> CO2 + Nicotinamide adenine dinucleotide - reduced + UDP-4-keto-pyranose in the cytosol. UDP-glucuronate C-4'' decarboxylase (EC 1.1.1.305), encoded by ECDH1ME8569_2191.
- L-Glutamate + UDP-4-keto-pyranose <-> 2-Oxoglutarate + uridine 5''-diphospho-{beta}-4-deoxy-4-amino-L-arabinose in the cytosol. UDP-4''-ketopentose:UDP-4-amino-4-deoxy-L-arabinose aminotransferase (EC 2.6.1.87), encoded by ECDH1ME8569_2189.
- 10-Formyltetrahydrofolate + uridine 5''-diphospho-{beta}-4-deoxy-4-amino-L-arabinose -> H+ + 5,6,7,8-Tetrahydrofolate + uridine 5''-diphospho-{beta}-4-deoxy-4-formamido-L-arabinose in the cytosol. UDP-L-Ara4N formyltransferase (EC 2.1.2.13), encoded by ECDH1ME8569_2191.
- periplasmic lipid A binding protein + 1' Phosphoethanolamin lipidIVa -> 1' Phosphoethanolamin lipidIVa in the periplasm. phosphoethanolamine lipid IVa transport via vector periplasm to extracellular, encoded by (EcDH1_0506 and EcDH1_3736 and EcDH1_3735) or (EcDH1_0506 and EcDH1_3736 and EcDH1_3735 and EcDH1_0508).
- 1' Phosphoethanolamin lipidIVa [periplasm] -> periplasmic lipid A binding protein [periplasm] + 1' Phosphoethanolamin lipidIVa [extracellular space]. phosphoethanolamine lipid IVa transport via vector periplasm to extracellular, encoded by EcDH1_3545 and EcDH1_2985.

Genes: ECDH1ME8569_3089, ECDH1ME8569_3090, ECDH1ME8569_3088, ECDH1ME8569_4115, ECDH1ME8569_4116, ECDH1ME8569_3504, ECDH1ME8569_2111, ECDH1ME8569_0865, ECDH1ME8569_3507, ECDH1ME8569_3676, ECDH1ME8569_3667, ECDH1ME8569_3674, ECDH1ME8569_0989, ECDH1ME8569_o0035, ECDH1ME8569_2317, ECDH1ME8569_3513, ECDH1ME8569_3516, ECDH1ME8569_3512, ECDH1ME8569_3511, ECDH1ME8569_2949, ECDH1ME8569_0194, ECDH1ME8569_3515, ECDH1ME8569_3510, ECDH1ME8569_3506, ECDH1ME8569_3505, ECDH1ME8569_3517, ECDH1ME8569_3508, ECDH1ME8569_0869, ECDH1ME8569_3087, ECDH1ME8569_1154, ECDH1ME8569_2193, ECDH1ME8569_0591, ECDH1ME8569_0175, ECDH1ME8569_3518, ECDH1ME8569_3509, ECDH1ME8569_1972, ECDH1ME8569_1963, wbbJ, ECDH1ME8569_1974, ECDH1ME8569_1971, ECDH1ME8569_1969, ECDH1ME8569_3425, ECDH1ME8569_3514, ECDH1ME8569_0210, ECDH1ME8569_0866, ECDH1ME8569_0172, ECDH1ME8569_1029, ECDH1ME8569_0174, ECDH1ME8569_2191, ECDH1ME8569_2189, ECDH1ME8569_0093, ECDH1ME8569_2194, ECDH1ME8569_2195, ECDH1ME8569_2192, ECDH1ME8569_2190, ECDH1ME8569_0509, EcDH1_0506, EcDH1_3736, EcDH1_3735, EcDH1_0508, EcDH1_3545, EcDH1_2985

Subsystem: Lipopolysaccharide Biosynthesis / Recycling